ABC transporters - Ralstonia pseudosolanacearum FQY_4
KEGG pathway rse02010
Organism: Ralstonia pseudosolanacearum FQY_4 (Prokaryotes > Bacteria > Betaproteobacteria > Ralstonia)
Derived from the reference map by orthology, which does not show that the pathway is active here.
Class: Environmental Information Processing > Membrane transport

The ATP-binding cassette (ABC) transporters form one of the largest known protein families, and are widespread in bacteria, archaea, and eukaryotes. They couple ATP hydrolysis to active transport of a wide variety of substrates such as ions, sugars, lipids, sterols, peptides, proteins, and drugs. The structure of a prokaryotic ABC transporter usually consists of three components; typically two integral membrane proteins each having six transmembrane segments, two peripheral proteins that bind and hydrolyze ATP, and a periplasmic (or lipoprotein) substrate-binding protein. Many of the genes for the three components form operons as in fact observed in many bacterial and archaeal genomes. On the other hand, in a typical eukaryotic ABC transporter, the membrane spanning protein and the ATP-binding protein are fused, forming a multi-domain protein with the membrane-spanning domain (MSD) and the nucleotide-binding domain (NBD).

Interactions and regulation (reference wiring, genes placed by orthology):
- Key: -> activation, -| inhibition, => induced expression, =| repressed expression, --- binding, -+- dissociation, ..> indirect effect, -/- lost interaction, ... state change.
- Sulfate/Thiosulfate is linked to the complex of cysA + cysW + cysT (relation type not given)
- Orthophosphate is linked to the complex of pstB + pstA + pstC + pstS (relation type not given)
- Tungstate is linked to the complex of F504_2529 [tupC] + F504_2528 [tupB] + F504_2046 [tupA] (relation type not given)
- Nitrate/Nitrite/Cyanate is linked to the complex of F504_400 [nrtC] + F504_401 [nrtB] + F504_402 [nrtA] (relation type not given)
- Alkanesulfonate is linked to the complex of ssuB/tauB/F504_1225 [ssuB] + tauC/F504_1382 [ssuC]/F504_1226 [ssuC] + F504_1380 [ssuA] group (F504_1380 [ssuA], F504_4847 [ssuA], F504_3441 [ssuA], F504_1224 [ssuA], F504_4979 [ssuA]) (relation type not given)
- L-Glutamate/L-Aspartate is linked to the complex of gltL + gltJ + gltK + gltI/F504_93 [gltI] (relation type not given)
- Lipo-oligosaccharide is linked to the complex of nodI + F504_1922 [nodJ] (relation type not given)
- Fe3+ is linked to the complex of F504_2904 [afuC] + F504_2903 [afuB] + F504_2898 [afuA]/F504_2902 [afuA] (relation type not given)
- Molybdate is linked to the complex of modC + modB + F504_3557 [modA] (relation type not given)
- Lipoprotein is linked to the complex of lolD + lolC (relation type not given)
- Lipopolysaccharide is linked to the complex of lptB + F504_2375 [lptG] + F504_2374 [lptF] (relation type not given)
- Maltose/Maltodextrin is linked to F504_2095 [malK] (relation type not given)
- Betaine/Choline/L-Proline is linked to F504_2458 [opuC] (relation type not given)
- Galactose oligosaccharide/Cyclomaltodextrin/Maltodextrin is linked to F504_2095 [malK] (relation type not given)
- L-Valine/L-Leucine/L-Isoleucine is linked to the complex of livF + livG/urtD/F504_2207 [livG] + livG/livM + livH + livK group (livK, F504_2023 [livK], F504_2387 [livK], F504_2400 [livK], F504_3347 [livK], F504_3377 [livK], F504_4796 [livK], F504_1639 [livK], F504_3503 [livK], F504_2205 [livK], F504_3390 [livK]) (relation type not given)
- Mannitol/D-Sorbitol is linked to the complex of F504_2095 [malK] + F504_2097 [smoG] + F504_2098 [smoF] + F504_2100 [smoE] (relation type not given)
- D-Methionine is linked to the complex of F504_899 [metN] + F504_900 [metI] + F504_3436 [metQ]/F504_901 [metQ] (relation type not given)
- Urea is linked to the complex of ureE + ureD + ureC + ureB + F504_1994 [urtA] (relation type not given)
- alpha,alpha-Trehalose/Maltose is linked to F504_2095 [malK] (relation type not given)
- Glutathione is linked to the complex of dppD + dppC + dppB + Dipeptide-binding ABC transporter (relation type not given)
- Phospholipid is linked to the complex of yrbF/F504_335 [mlaF] + yrbE/F504_334 [mlaE] + yrbC + yrbD/F504_336 [mlaD] + F504_2923 [mlaB] (relation type not given)
- Adenosine/Inosine/Uridine is linked to the complex of F504_2133 [bmpA] + F504_2132 [nupC] + F504_2130 [nupA] + F504_2131 [nupB] (relation type not given)
- L-Arabinose is linked to the complex of araG + F504_2682 [araH] + F504_2684 [araF] (relation type not given)
- D-Xylose is linked to the complex of xylG + rbsC + xylF (relation type not given)
- AI-2/D-Ribose/D-Xylose is linked to the complex of rbsA + rbsC + rbsB/F504_4173 [rbsB] (relation type not given)
- sn-Glycerol 3-phosphate is linked to the complex of ugpC + ugpE + ugpA + F504_1293 [ugpB] (relation type not given)
- myo-Inositol is linked to the complex of F504_1270 [inositol transport system ATP-binding protein] + F504_1271 [inositol transport system permease protein] + F504_1269 [inositol transport system substrate-binding protein] (relation type not given)
- Glycerol is linked to the complex of ugpC + ugpE + ugpA (relation type not given)

Genes:
- cysP (F504_1378): Sulfate and thiosulfate binding protein CysP [K23163]
- cysT (F504_1387): Sulfate transport system permease protein CysT [K02046]
- cysW (F504_1388): Sulfate transport system permease protein CysW [K02047]
- cysA (F504_1389): Sulfate and thiosulfate import ATP-binding protein CysA [K02045; EC 7.3.2.3]
- F504_2046: ABC-type tungstate transport system, periplasmic binding protein [K05772]
- F504_2528: ABC-type tungstate transport system, permease protein [K05773]
- F504_2529: ABC-type tungstate transport system, ATP-binding protein [K06857; EC 7.3.2.6]
- F504_402: Nitrate ABC transporter, nitrate-binding protein [K15576]
- F504_401: Nitrate ABC transporter, permease protein [K15577]
- F504_400: Nitrate ABC transporter, ATP-binding protein [K15578; EC 7.3.2.4]
- F504_1380: Alkanesulfonates-binding protein [K15553]
- F504_4847: ABC-type nitrate/sulfonate/bicarbonate transport systems, periplasmic component [K15553]
- F504_3441: ABC-type nitrate/sulfonate/bicarbonate transport systems, periplasmic component [K15553]
- F504_1224: ABC-type nitrate/sulfonate/bicarbonate transport systems, periplasmic component [K15553]
- F504_4979: ABC-type nitrate/sulfonate/bicarbonate transport systems, periplasmic component [K15553]
- F504_1382: Alkanesulfonates transport system permease protein [K15554]
- tauC (F504_4978): Taurine transport system permease protein TauC [K15554]
- F504_1226: Alkanesulfonates transport system permease protein [K15554]
- ssuB (F504_1383): Alkanesulfonates ABC transporter ATP-binding protein / Sulfonate ABC transporter, ATP-binding subunit SsuB [K15555; EC 7.6.2.14]
- tauB (F504_4977): Taurine transport ATP-binding protein TauB [K15555; EC 7.6.2.14]
- F504_1225: ABC-type nitrate/sulfonate/bicarbonate transport system, ATPase component [K15555; EC 7.6.2.14]
- F504_3557: Molybdenum ABC transporter, periplasmic molybdenum-binding protein ModA [K02020]
- modB (F504_4641): Molybdenum transport system permease protein ModB [K02018]
- modC (F504_4642): Molybdenum transport ATP-binding protein ModC [K02017; EC 7.3.2.5]
- F504_2898: ABC-type Fe3 transport system, periplasmic component [K02012]
- F504_2902: Putative ABC transporter, periplasmmic iron binding protein precursor [K02012]
- F504_2903: Ferric iron ABC transporter, permease protein [K02011]
- F504_2904: small molecule transporter [K02010; EC 7.2.2.7]
- F504_2458: L-proline glycine betaine binding ABC transporter protein ProX [K05845, K05846]
- F504_2095: Various polyols ABC transporter, ATP-binding component [K10111; EC 7.5.2.-]
- F504_2100: Various polyols ABC transporter, periplasmic substrate-binding protein [K10227]
- F504_2098: Various polyols ABC transporter, permease component 1 [K10228]
- F504_2097: Various polyols ABC transporter, permease component 2 [K10229]
- yrbC (F504_2924): putative ABC transporter, auxiliary component YrbC [K07323]
- F504_336: ABC-type transport system involved in resistance to organic solvents, periplasmic component [K02067]
- yrbD (F504_2927): putative ABC transporter, periplasmic component YrbD [K02067]
- F504_334: ABC-type transport system involved in resistance to organic solvents, permease component USSDB6A [K02066]
- yrbE (F504_2928): putative ABC transporter, permease component YrbE [K02066]
- F504_2923: Anti-anti-sigma regulatory factor (antagonist of anti-sigma factor) [K07122]
- F504_335: Methionine ABC transporter ATP-binding protein [K02065]
- yrbF (F504_2929): putative ABC transporter, ATP-binding protein YrbF [K02065]
- F504_2133: Bmp family protein [K07335]
- F504_2131: small molecule transporter [K23535]
- F504_2132: Putative deoxyribose-specific ABC transporter, permease protein [K23536]
- F504_2130: Sugar ABC transporter, ATP-binding protein [K23537]
- F504_4173: hypothetical protein [K10439]
- rbsB (F504_982): Ribose ABC transport system, periplasmic ribose-binding protein RbsB [K10439]
- rbsC (F504_980): Ribose ABC transport system, permease protein RbsC [K10440]
- rbsA (F504_981): Ribose ABC transport system, ATP-binding protein RbsA [K10441; EC 7.5.2.7]
- F504_2684: L-arabinose-binding periplasmic protein precursor AraF [K10537]
- F504_2682: L-arabinose transport system permease protein [K10538]
- araG (F504_2683): L-arabinose transport ATP-binding protein AraG [K10539; EC 7.5.2.12]
- xylF (F504_5107): Xylose ABC transporter, periplasmic xylose-binding protein XylF [K10543]
- rbsC (F504_5109): Ribose ABC transport system, permease protein RbsC [K10544]
- xylG (F504_5108): D-xylose transport ATP-binding protein XylG [K10545; EC 7.5.2.10]
- F504_1269: Inositol transport system sugar-binding protein [K17213]
- F504_1271: Inositol transport system permease protein [K17214]
- F504_1270: Inositol transport system ATP-binding protein [K17215]
- ugpA (F504_3021): Glycerol-3-phosphate ABC transporter, permease protein UgpA [K17321]
- ugpA (F504_3018): Glycerol-3-phosphate ABC transporter, permease protein UgpA [K17322]
- ugpE (F504_3019): Glycerol-3-phosphate ABC transporter, permease protein UgpE [K17323]
- ugpC (F504_3016): Glycerol-3-phosphate ABC transporter, ATP-binding protein UgpC [K17324]
- ugpC (F504_3017): Glycerol-3-phosphate ABC transporter, ATP-binding protein UgpC [K17325]
- F504_1293: Glycerol-3-phosphate ABC transporter, periplasmic glycerol-3-phosphate-binding protein [K05813]
- ugpA (F504_1294): Glycerol-3-phosphate ABC transporter, permease protein UgpA [K05814]
- ugpE (F504_1295): Glycerol-3-phosphate ABC transporter, permease protein UgpE [K05815]
- ugpC (F504_1296): Glycerol-3-phosphate ABC transporter, ATP-binding protein UgpC [K05816; EC 7.6.2.10]
- pstS (F504_1834): Phosphate ABC transporter, periplasmic phosphate-binding protein PstS [K02040]
- pstS (F504_3357): Phosphate ABC transporter, periplasmic phosphate-binding protein PstS [K02040]
- pstC (F504_1833): Phosphate transport system permease protein PstC [K02037]
- pstA (F504_1832): Phosphate transport system permease protein PstA [K02038]
- pstB (F504_1831): Phosphate transport ATP-binding protein PstB [K02036; EC 7.3.2.1]
- gltI (F504_509): Glutamate Aspartate periplasmic binding protein precursor GltI [K10001]
- F504_93: Glutamate Aspartate periplasmic binding protein precursor GltI [K10001]
- gltI (F504_2222): Glutamate Aspartate periplasmic binding protein precursor GltI [K10001]
- gltK (F504_511): Glutamate Aspartate transport system permease protein GltK [K10002]
- gltJ (F504_510): Glutamate Aspartate transport system permease protein GltJ [K10003]
- gltL (F504_512): Glutamate Aspartate transport ATP-binding protein GltL [K10004; EC 7.4.2.1]
- F504_2023: Leucine-, isoleucine-, valine-, threonine-, and alanine-binding protein [K01999]
- livK (F504_5056): High-affinity leucine-specific transport system, periplasmic binding protein LivK [K01999]
- F504_2387: Leucine-, isoleucine-, valine-, threonine-, and alanine-binding protein [K01999]
- F504_2400: Branched-chain amino acid ABC transporter, amino acid-binding protein [K01999]
- F504_3347: Leucine-, isoleucine-, valine-, threonine-, and alanine-binding protein [K01999]
- F504_3377: Extracellular ligand-binding receptor [K01999]
- F504_4796: hypothetical protein [K01999]
- F504_1639: Branched-chain amino acid ABC transporter, amino acid-binding protein [K01999]
- F504_3503: Leucine-, isoleucine-, valine-, threonine-, and alanine-binding protein [K01999]
- F504_2205: ABC transporter substrate-binding protein [K01999]
- F504_3390: Leucine-, isoleucine-, valine-, threonine-, and alanine-binding protein [K01999]
- livH (F504_4513): High-affinity branched-chain amino acid transport system permease protein LivH [K01997]
- livH (F504_2399): High-affinity branched-chain amino acid transport system permease protein LivH [K01997]
- livH (F504_4797): High-affinity branched-chain amino acid transport system permease protein LivH [K01997]
- livH (F504_1638): High-affinity branched-chain amino acid transport system permease protein LivH [K01997]
- livH (F504_3504): High-affinity branched-chain amino acid transport system permease protein LivH [K01997]
- livH (F504_2209): High-affinity branched-chain amino acid transport system permease protein LivH [K01997]
- livH (F504_3389): High-affinity branched-chain amino acid transport system permease protein LivH [K01997]
- livG (F504_4512): Branched-chain amino acid transport ATP-binding protein LivG [K01995, K01998]
- livM (F504_3505): Branched-chain amino acid transport system permease protein LivM [K01998]
- livM (F504_2208): Branched-chain amino acid transport system permease protein LivM [K01998]
- livM (F504_1637): Branched-chain amino acid transport system permease protein LivM [K01998]
- livM (F504_4798): Branched-chain amino acid transport system permease protein LivM [K01998]
- livM (F504_3388): Branched-chain amino acid transport system permease protein LivM [K01998]
- livM (F504_2398): Branched-chain amino acid transport system permease protein LivM [K01998]
- livG (F504_2397): Branched-chain amino acid transport ATP-binding protein LivG [K01995]
- livG (F504_4799): Branched-chain amino acid transport ATP-binding protein LivG [K01995]
- livG (F504_1636): Branched-chain amino acid transport ATP-binding protein LivG [K01995]
- livG (F504_3506): Branched-chain amino acid transport ATP-binding protein LivG [K01995]
- F504_2207: small molecule transporter [K01995]
- urtD (F504_3392): Urea ABC transporter, ATPase protein UrtD [K01995]
- livF (F504_3507): Branched-chain amino acid transport ATP-binding protein LivF [K01996]
- livF (F504_2206): Branched-chain amino acid transport ATP-binding protein LivF [K01996]
- livF (F504_1635): Branched-chain amino acid transport ATP-binding protein LivF [K01996]
- livF (F504_4800): Branched-chain amino acid transport ATP-binding protein LivF [K01996]
- livF (F504_3391): Branched-chain amino acid transport ATP-binding protein LivF [K01996]
- livF (F504_4511): Branched-chain amino acid transport ATP-binding protein LivF [K01996]
- livF (F504_2396): Branched-chain amino acid transport ATP-binding protein LivF [K01996]
- F504_3436: Methionine ABC transporter substrate-binding protein [K02073]
- F504_901: Methionine ABC transporter substrate-binding protein [K02073]
- F504_900: Methionine ABC transporter permease protein [K02072]
- F504_899: Methionine ABC transporter ATP-binding protein [K02071]
- F504_1994: putative signal protein [K11959]
- ureB (F504_1993): Urea ABC transporter, permease protein UrtB [K11960]
- ureC (F504_1992): Urea ABC transporter, permease protein UrtC [K11961]
- ureD (F504_1991): Urea ABC transporter, ATPase protein UrtD [K11962]
- ureE (F504_1990): Urea ABC transporter, ATPase protein UrtE [K11963]
- Dipeptide-binding ABC transporter (F504_1423): Putative hemin-binding lipoprotein [K13889]
- dppB (F504_1424): Dipeptide transport system permease protein DppB [K13890]
- dppC (F504_1425): Dipeptide transport system permease protein DppC [K13891]
- dppD (F504_1422): Dipeptide transport ATP-binding protein DppD [K13892]
- F504_1200: ABC transporter, periplasmic substrate-binding protein [K13893]
- oppB (F504_1201): Oligopeptide transport system permease protein OppB [K13894]
- oppC (F504_1202): Oligopeptide transport system permease protein OppC [K13895]
- oppB (F504_1203): Oligopeptide transport system permease protein OppB [K13896]
- F504_1922: ABC-type multidrug transport system, permease component [K09694]
- nodI (F504_1921): Nodulation ABC transporter NodI [K09695]
- lolC (F504_1142): Lipoprotein releasing system transmembrane protein LolC [K09808]
- lolD (F504_1143): Lipoprotein releasing system ATP-binding protein LolD [K09810; EC 7.6.2.-]
- F504_2374: putative permease [K07091]
- F504_2375: putative Permease [K11720]
- lptB (F504_431): Lipopolysaccharide ABC transporter, ATP-binding protein LptB [K06861; EC 7.5.2.5]
- nosY (F504_4828): Nitrous oxide reductase maturation transmembrane protein NosY [K19341]
- nosF (F504_4827): Nitrous oxide reductase maturation protein NosF (ATPase) [K19340]
- F504_1581: ABC transporter, ATP-binding/permease protein [K14698; EC 7.-.-.-]
- F504_1580: hypothetical protein [K14699; EC 7.-.-.-]
- msbA (F504_2158): Lipid A export ATP-binding/permease protein MsbA [K11085; EC 7.5.2.6]
- F504_3735: cyclolysin secretion ATP-binding protein [K11004]
- msbA (F504_506): Lipid A export ATP-binding/permease protein MsbA [K24821]
- F504_4678: ABC transporter, transmembrane region:ABC transporter:Peptidase C39, bacteriocin processing [K12541]
- F504_482: ABC transporter, fused ATPase and inner membrane subunits [K02471]

Compounds on the reference map, across all species:
Orthophosphate; L-Glutamate; D-Glucose; Heme; Manganese; Glycine; Zinc cation; L-Alanine; L-Lysine; L-Aspartate; Glutathione; Sulfate; L-Arginine; L-Glutamine; L-Serine; Copper; L-Ornithine; L-Phenylalanine; Urea; Nitrite; Sucrose; sn-Glycerol 3-phosphate; D-Fructose; Oligopeptide; Dipeptide; Choline; Glycerol; Biotin; D-Ribose; L-Leucine; Putrescine; L-Histidine; myo-Inositol; N-Acetyl-D-glucosamine; L-Proline; L-Amino acid; D-Mannose; Cobalt ion; D-Xylose; L-Valine; Cellobiose; L-Threonine; Maltose; Adenosine; Lactose; Nitrate; Taurine; Riboflavin; L-Arabinose; HCO3-; Nickel; Inosine; Uridine; Spermidine; Thiosulfate; Deoxyguanosine; D-Galacturonate; Lipopolysaccharide; Thiamine; Xylitol; Guanosine; Mannitol; L-Isoleucine; 5-Aminolevulinate; Pectate; Cytidine; Carnitine; L-Cystine; Raffinose; Erythritol; Deoxyuridine; Deoxyadenosine; Betaine; D-Sorbitol; D-Methionine; Phospholipid; Deoxycytidine; Choline sulfate; Cyclomaltodextrin; alpha,alpha-Trehalose; Orthophosphoric monoester; Hydroxyproline; Inositol 1-phosphate; 4-Trimethylammoniobutanoate; 4-Amino-5-hydroxymethyl-2-methylpyrimidine; Sodium cation; Cyanate; D-Allose; Phthalate; Xylobiose; Bacitracin; Chitobiose; Nopaline; D-Rhamnose; Xanthosine; Lipoprotein; Maltotriose; Maltodextrin; Oleandomycin; Isomaltotriose; Digalacturonate; 2-Aminoethylphosphonate; Galactose oligosaccharide; Methyl beta-D-galactoside; (E)-4-(Trimethylammonio)but-2-enoate; Octopine; Ciprofloxacin; Melibiose; Deoxyinosine; Vitamin B12; Fe(III)hydroxamate; Fe(III)dicitrate; Fe-enterobactin; Molybdate; Norfloxacin; Capsular polysaccharide; Lipo-oligosaccharide; Teichoic acid; Hemine; Sparfloxacin; Moxifloxacin; Polymyxin B; Colistin sulfate; Fe2+; Fe3+; Alkanesulfonate; Coelichelin; AI-2; Mannopine; Nickel(2+); N-Formyl-4-amino-5-aminomethyl-2-methylpyrimidine; alpha-1,5-L-Arabinobiose; alpha-1,5-L-Arabinotriose; alpha-1,5-L-Arabinotetraose; Aldotetraouronic acid; Tungstate; D-Galactofuranose; S-Methyl-L-cysteine; Maltotetraose
